Oxidative phosphorylation in Homo sapiens (part 2 of 2)
Subsystem of Recon3D (draeger-lab/ModelPolisher), a genome-scale metabolic model of Homo sapiens. It holds 10 reactions and 101 genes.

(continued) ATP5PF and ATP5ME) or (ATP5MG and NSF and ATP5MC1 and ATP5PD and ATP5PF and ATP5MF and ATP5ME and ATP5PB) or (ATP5MG and NSF and ATP5MC1 and ATP5MF and ATP5PD and ATP5PF and ATP5ME and ATP5PB) or (ATP5MG and NSF and ATP5PD and ATP5PF and ATP5MC2 and ATP5PB and ATP5MF and ATP5ME) or (NSF and ATP5MF and ATP5PB and ATP5PD and ATP5PF and ATP5ME and ATP5MC3 and ATP5MG) or (ATP5MG and ATP5MC2 and NSF and ATP5PD and ATP5MF and ATP5PB and ATP5PF and ATP5ME) or (NSF and ATP5MF and ATP5PB and ATP5PD and ATP5ME and ATP5MC3 and ATP5MG and ATP5PF) or (ATP5MC2 and NSF and ATP5PB and ATP5PD and ATP5ME and ATP5MG and ATP5MF and ATP5PF) or (ATP5MC3 and NSF and ATP5MF and ATP5PB and ATP5PD and ATP5ME and ATP5MG and ATP5PF) or (NSF and ATP5PD and ATP5PF and ATP5ME and ATP5MC3 and ATP5PB and ATP5MG and ATP5MF) or (NSF and ATP5PB and ATP5PF and ATP5PD and ATP5ME and ATP5MC3 and ATP5MG and ATP5MF) or (ATP5MG and NSF and ATP5PD and ATP5MF and ATP5PB and ATP5PF and ATP5MC1 and ATP5ME) or (NSF and ATP5MF and ATP5PB and ATP5PD and ATP5MC1 and ATP5ME and ATP5MG and ATP5PF) or (NSF and ATP5MF and ATP5PB and ATP5PD and ATP5ME and ATP5MG and ATP5PF and ATP5MC3) or (ATP5MG and NSF and ATP5PD and ATP5PF and ATP5MC2 and ATP5MF and ATP5ME and ATP5PB) or (ATP5MG and NSF and ATP5MC1 and ATP5MF and ATP5PB and ATP5PD and ATP5PF and ATP5ME) or (ATP5MG and ATP5MC2 and NSF and ATP5PD and ATP5PF and ATP5MF and ATP5ME and ATP5PB) or (NSF and ATP5PB and ATP5PD and ATP5PF and ATP5ME and ATP5MG and ATP5MC2 and ATP5MF) or (ATP5MG and NSF and ATP5PD and ATP5MF and ATP5PF and ATP5MC2 and ATP5PB and ATP5ME) or (ATP5MC3 and NSF and ATP5PD and ATP5ME and ATP5PB and ATP5MG and ATP5MF and ATP5PF) or (ATP5MG and ATP5MC2 and NSF and ATP5PD and ATP5MF and ATP5PF and ATP5PB and ATP5ME) or (NSF and ATP5PB and ATP5PD and ATP5ME and ATP5MG and ATP5MF and ATP5MC3 and ATP5PF) or (ATP5MC2 and NSF and ATP5PB and ATP5PD and ATP5PF and ATP5ME and ATP5MG and ATP5MF) or (ATP5MG and NSF and ATP5PD and ATP5MF and ATP5PF and ATP5MC3 and ATP5ME and ATP5PB) or (NSF and ATP5PB and ATP5PD and ATP5ME and ATP5MG and ATP5PF and ATP5MC3 and ATP5MF) or (ATP5MG and NSF and ATP5PD and ATP5MF and ATP5PB and ATP5PF and ATP5ME and ATP5MC3) or (ATP5MG and NSF and ATP5PD and ATP5MF and ATP5PB and ATP5PF and ATP5ME and ATP5MC3) or (ATP5MC3 and NSF and ATP5PB and ATP5PD and ATP5ME and ATP5MG and ATP5PF and ATP5MF) or (ATP5MC3 and ATP5MG and NSF and ATP5PD and ATP5MF and ATP5PB and ATP5PF and ATP5ME) or (NSF and ATP5PB and ATP5PD and ATP5MC1 and ATP5ME and ATP5MG and ATP5MF and ATP5PF) or (ATP5MG and NSF and ATP5PD and ATP5MF and ATP5MC3 and ATP5PF and ATP5ME and ATP5PB) or (NSF and ATP5PD and ATP5PF and ATP5ME and ATP5MC3 and ATP5PB and ATP5MG and ATP5MF) or (ATP5MG and NSF and ATP5PD and ATP5MF and ATP5PB and ATP5MC3 and ATP5PF and ATP5ME) or (ATP5MG and NSF and ATP5PD and ATP5PF and ATP5MF and ATP5ME and ATP5MC3 and ATP5PB) or (NSF and ATP5PB and ATP5PD and ATP5ME and ATP5MC3 and ATP5MG and ATP5MF and ATP5PF) or (ATP5MG and ATP5MC2 and NSF and ATP5PD and ATP5PB and ATP5PF and ATP5MF and ATP5ME) or (NSF and ATP5PF and ATP5PB and ATP5PD and ATP5MC1 and ATP5ME and ATP5MG and ATP5MF) or (ATP5MC3 and NSF and ATP5PD and ATP5PF and ATP5ME and ATP5PB and ATP5MG and ATP5MF) or (ATP5MG and ATP5MC2 and NSF and ATP5PD and ATP5MF and ATP5PF and ATP5ME and ATP5PB) or (ATP5MG and NSF and ATP5PD and ATP5PB and ATP5MF and ATP5MC3 and ATP5PF and ATP5ME) or (ATP5MG and NSF and ATP5PD and ATP5MF and ATP5PB and ATP5PF and ATP5MC3 and ATP5ME) or (NSF and ATP5PB and ATP5PD and ATP5PF and ATP5ME and ATP5MG and ATP5MC2 and ATP5MF) or (ATP5MG and NSF and ATP5PD and ATP5PB and ATP5MF and ATP5MC2 and ATP5PF and ATP5ME) or (ATP5MC3 and ATP5MG and NSF and ATP5PD and ATP5MF and ATP5PF and ATP5ME and ATP5PB) or (NSF and ATP5MF and ATP5PD and ATP5ME and ATP5PB and ATP5MG and ATP5MC2 and ATP5PF) or (NSF and ATP5PB and ATP5PD and ATP5PF and ATP5MC1 and ATP5ME and ATP5MG and ATP5MF) or (ATP5MC2 and NSF and ATP5MF and ATP5PB and ATP5PD and ATP5ME and ATP5MG and ATP5PF) or (ATP5MC3 and ATP5MG and NSF and ATP5PD and ATP5PB and ATP5PF and ATP5MF and ATP5ME) or (ATP5MC3 and ATP5MG and NSF and ATP5PD and ATP5MF and ATP5PF and ATP5ME and ATP5PB) or (ATP5MG and NSF and ATP5PD and ATP5PB and ATP5MF and ATP5MC1 and ATP5PF and ATP5ME) or (ATP5MG and NSF and ATP5PD and ATP5MF and ATP5MC2 and ATP5PB and ATP5PF and ATP5ME) or (ATP5MG and NSF and ATP5MC1 and ATP5PD and ATP5PB and ATP5MF and ATP5PF and ATP5ME) or (ATP5MC3 and ATP5MG and NSF and ATP5PD and ATP5MF and ATP5PB and ATP5PF and ATP5ME) or (ATP5MG and NSF and ATP5MC1 and ATP5PD and ATP5MF and ATP5PB and ATP5PF and ATP5ME) or (ATP5MG and NSF and ATP5PD and ATP5MF and ATP5PB and ATP5PF and ATP5MC1 and ATP5ME) or (ATP5MG and NSF and ATP5PD and ATP5MF and ATP5PF and ATP5ME and ATP5MC3 and ATP5PB) or (ATP5MC2 and NSF and ATP5PB and ATP5PD and ATP5PF and ATP5ME and ATP5MG and ATP5MF) or (ATP5MG and NSF and ATP5MC1 and ATP5PD and ATP5PB and ATP5MF and ATP5PF and ATP5ME) or (NSF and ATP5MF and ATP5PB and ATP5PD and ATP5ME and ATP5MC3 and ATP5MG and ATP5PF) or (NSF and ATP5PB and ATP5PD and ATP5ME and ATP5MC3 and ATP5MG and ATP5PF and ATP5MF) or (ATP5MG and NSF and ATP5MC1 and ATP5PB and ATP5PD and ATP5PF and ATP5MF and ATP5ME) or (ATP5MC3 and ATP5MG and NSF and ATP5PD and ATP5PB and ATP5PF and ATP5MF and ATP5ME) or (ATP5MG and NSF and ATP5PD and ATP5MF and ATP5PF and ATP5MC1 and ATP5ME and ATP5PB) or (ATP5MG and NSF and ATP5MC1 and ATP5PB and ATP5MF and ATP5PD and ATP5PF and ATP5ME) or (ATP5MC3 and NSF and ATP5MF and ATP5PD and ATP5PF and ATP5ME and ATP5PB and ATP5MG) or (ATP5MG and NSF and ATP5PD and ATP5PB and ATP5PF and ATP5MF and ATP5MC3 and ATP5ME) or (ATP5MG and NSF and ATP5PD and ATP5MF and ATP5PF and ATP5MC1 and ATP5ME and ATP5PB) or (ATP5MG and NSF and ATP5PD and ATP5PB and ATP5MF and ATP5PF and ATP5ME and ATP5MC3) or (ATP5MG and NSF and ATP5PD and ATP5MF and ATP5MC2 and ATP5PF and ATP5ME and ATP5PB) or (NSF and ATP5PB and ATP5PD and ATP5ME and ATP5MG and ATP5MC2 and ATP5MF and ATP5PF) or (NSF and ATP5MF and ATP5PB and ATP5PD and ATP5PF and ATP5ME and ATP5MG and ATP5MC3) or (ATP5MG and NSF and ATP5PD and ATP5PB and ATP5MF and ATP5MC2 and ATP5PF and ATP5ME) or (ATP5MC2 and NSF and ATP5MF and ATP5PB and ATP5PD and ATP5PF and ATP5ME and ATP5MG) or (NSF and ATP5MF and ATP5PB and ATP5PD and ATP5MC1 and ATP5ME and ATP5MG and ATP5PF) or (NSF and ATP5MF and ATP5PF and ATP5PD and ATP5ME and ATP5PB and ATP5MG and ATP5MC2) or (ATP5MG and NSF and ATP5MC1 and ATP5PD and ATP5MF and ATP5PF and ATP5ME and ATP5PB) or (ATP5MG and NSF and ATP5MC1 and ATP5PD and ATP5PF and ATP5MF and ATP5ME and ATP5PB) or (ATP5MG and NSF and ATP5PD and ATP5PF and ATP5MF and ATP5MC1 and ATP5ME and ATP5PB) or (ATP5MG and NSF and ATP5PD and ATP5MF and ATP5MC1 and ATP5PF and ATP5ME and ATP5PB) or (ATP5MG and NSF and ATP5MC1 and ATP5PD and ATP5PF and ATP5MF and ATP5ME and ATP5PB) or (ATP5MC2 and NSF and ATP5PD and ATP5ME and ATP5PB and ATP5MG and ATP5PF and ATP5MF) or (ATP5MG and NSF and ATP5PD and ATP5MF and ATP5PB and ATP5MC1 and ATP5PF and ATP5ME) or (NSF and ATP5PD and ATP5ME and ATP5MC3 and ATP5PB and ATP5MG and ATP5MF and ATP5PF) or (ATP5MG and NSF and ATP5PD and ATP5MF and ATP5PB and ATP5PF and ATP5MC3 and ATP5ME) or (ATP5MG and ATP5MC2 and NSF and ATP5PD and ATP5PB and ATP5MF and ATP5PF and ATP5ME) or (ATP5MG and NSF and ATP5PD and ATP5PB and ATP5MF and ATP5PF and ATP5MC3 and ATP5ME) or (ATP5MG and NSF and ATP5PD and ATP5PF and ATP5MF and ATP5MC3 and ATP5ME and ATP5PB) or (ATP5MG and ATP5MC2 and NSF and ATP5PD and ATP5MF and ATP5PB and ATP5PF and ATP5ME) or (ATP5MC3 and NSF and ATP5MF and ATP5PB and ATP5PD and ATP5PF and ATP5ME and ATP5MG) or (ATP5MG and NSF and ATP5PD and ATP5PB and ATP5PF and ATP5MF and ATP5ME and ATP5MC3) or (ATP5MC3 and NSF and ATP5PB and ATP5PD and ATP5ME and ATP5MG and ATP5MF and ATP5PF) or (ATP5MC3 and ATP5MG and NSF and ATP5PD and ATP5MF and ATP5PB and ATP5PF and ATP5ME) or (ATP5MC2 and NSF and ATP5PD and ATP5ME and ATP5PB and ATP5MG and ATP5MF and ATP5PF) or (NSF and ATP5PB and ATP5PD and ATP5MC1 and ATP5ME and ATP5MG and ATP5PF and ATP5MF) or (NSF and ATP5MF and ATP5PD and ATP5ME and ATP5MC3 and ATP5PB and ATP5MG and ATP5PF) or (ATP5MG and NSF and ATP5PD and ATP5MC2 and ATP5MF and ATP5PF and ATP5ME and ATP5PB) or (NSF and ATP5PF and ATP5PB and ATP5PD and ATP5ME and ATP5MG and ATP5MC3 and ATP5MF) or (ATP5MG and NSF and ATP5PD and ATP5PB and ATP5PF and ATP5MC2 and ATP5MF and ATP5ME) or (ATP5MC3 and ATP5MG and NSF and ATP5PD and ATP5MF and ATP5PF and ATP5ME and ATP5PB) or (ATP5MG and NSF and ATP5MC1 and ATP5MF and ATP5PB and ATP5PD and ATP5PF and ATP5ME) or (ATP5MC3 and ATP5MG and NSF and ATP5PD and ATP5MF and ATP5PF and ATP5ME and ATP5PB) or (ATP5MC3 and NSF and ATP5MF and ATP5PD and ATP5ME and ATP5PB and ATP5MG and ATP5PF) or (ATP5MG and ATP5MC2 and NSF and ATP5PD and ATP5PB and ATP5MF and ATP5PF and ATP5ME) or (NSF and ATP5MF and ATP5PD and ATP5ME and ATP5MC3 and ATP5PB and ATP5MG and ATP5PF) or (NSF and ATP5MF and ATP5PD and ATP5MC1 and ATP5ME and ATP5PB and ATP5MG and ATP5PF) or (NSF and ATP5MF and ATP5PD and ATP5MC1 and ATP5ME and ATP5PB and ATP5MG and ATP5PF) or (NSF and ATP5PB and ATP5PD and ATP5ME and ATP5MG and ATP5MF and ATP5MC3 and ATP5PF) or (ATP5MG and NSF and ATP5PD and ATP5MF and ATP5PF and ATP5PB and ATP5ME and ATP5MC3) or (ATP5MG and NSF and ATP5PD and ATP5MF and ATP5PB and ATP5PF and ATP5ME and ATP5MC3) or (ATP5MG and NSF and ATP5PD and ATP5PB and ATP5MF and ATP5PF and ATP5ME and ATP5MC3) or (NSF and ATP5PB and ATP5PD and ATP5MC1 and ATP5ME and ATP5MG and ATP5MF and ATP5PF) or (ATP5MG and NSF and ATP5MC1 and ATP5PD and ATP5PB and ATP5PF and ATP5MF and ATP5ME) or (ATP5MC2 and NSF and ATP5MF and ATP5PD and ATP5ME and ATP5PB and ATP5MG and ATP5PF) or (NSF and ATP5PB and ATP5PD and ATP5ME and ATP5MC3 and ATP5MG and ATP5MF and ATP5PF) or (ATP5MG and NSF and ATP5PD and ATP5PF and ATP5MF and ATP5PB and ATP5MC1 and ATP5ME) or (NSF and ATP5PB and ATP5PD and ATP5PF and ATP5ME and ATP5MC3 and ATP5MG and ATP5MF) or (NSF and ATP5PD and ATP5ME and ATP5PB and ATP5MG and ATP5MC2 and ATP5MF and ATP5PF) or (NSF and ATP5MF and ATP5PB and ATP5PD and ATP5ME and ATP5MG and ATP5PF and ATP5MC3) or (ATP5MG and ATP5MC2 and NSF and ATP5PD and ATP5MF and ATP5PF and ATP5ME and ATP5PB) or (ATP5MG and NSF and ATP5PD and ATP5PF and ATP5MF and ATP5MC2 and ATP5ME and ATP5PB) or (NSF and ATP5PB and ATP5PD and ATP5MC1 and ATP5ME and ATP5MG and ATP5MF and ATP5PF) or (NSF and ATP5MF and ATP5PB and ATP5PD and ATP5PF and ATP5ME and ATP5MG and ATP5MC2) or (ATP5MG and NSF and ATP5PD and ATP5MF and ATP5PB and ATP5MC3 and ATP5PF and ATP5ME) or (ATP5MC3 and NSF and ATP5PD and ATP5PF and ATP5ME and ATP5PB and ATP5MG and ATP5MF) or (NSF and ATP5MF and ATP5PB and ATP5PD and ATP5PF and ATP5ME and ATP5MC3 and ATP5MG) or (NSF and ATP5MF and ATP5PD and ATP5ME and ATP5PB and ATP5MG and ATP5MC2 and ATP5PF) or (ATP5MG and NSF and ATP5MC1 and ATP5MF and ATP5PD and ATP5PF and ATP5ME and ATP5PB) or (ATP5MG and ATP5MC2 and NSF and ATP5PD and ATP5MF and ATP5PB and ATP5PF and ATP5ME) or (ATP5MG and NSF and ATP5PD and ATP5PB and ATP5MF and ATP5MC3 and ATP5PF and ATP5ME) or (ATP5MG and ATP5MC2 and NSF and ATP5PD and ATP5PB and ATP5PF and ATP5MF and ATP5ME) or (ATP5MC3 and NSF and ATP5PB and ATP5PD and ATP5ME and ATP5MG and ATP5MF and ATP5PF) or (ATP5MG and NSF and ATP5MC1 and ATP5PD and ATP5PB and ATP5MF and ATP5PF and ATP5ME) or (ATP5MG and NSF and ATP5MC1 and ATP5PD and ATP5MF and ATP5PB and ATP5PF and ATP5ME) or (ATP5MG and NSF and ATP5MC1 and ATP5PB and ATP5MF and ATP5PD and ATP5PF and ATP5ME) or (ATP5MG and NSF and ATP5PD and ATP5PB and ATP5MC2 and ATP5PF and ATP5MF and ATP5ME) or (NSF and ATP5PB and ATP5PF and ATP5PD and ATP5ME and ATP5MG and ATP5MC2 and ATP5MF) or (ATP5MC3 and ATP5MG and NSF and ATP5PD and ATP5MF and ATP5PF and ATP5ME and ATP5PB) or (ATP5MC3 and ATP5MG and NSF and ATP5PD and ATP5PB and ATP5MF and ATP5PF and ATP5ME) or (ATP5MG and NSF and ATP5PD and ATP5PF and ATP5PB and ATP5MF and ATP5ME and ATP5MC3) or (ATP5MC2 and NSF and ATP5PF and ATP5PB and ATP5PD and ATP5ME and ATP5MG and ATP5MF) or (NSF and ATP5MF and ATP5PD and ATP5MC1 and ATP5ME and ATP5PB and ATP5MG and ATP5PF) or (ATP5MG and NSF and ATP5MC1 and ATP5MF and ATP5PF and ATP5PB and ATP5PD and ATP5ME) or (NSF and ATP5PF and ATP5PB and ATP5PD and ATP5ME and ATP5MG and ATP5MC2 and ATP5MF) or (ATP5MG and NSF and ATP5MC1 and ATP5PD and ATP5MF and ATP5PF and ATP5ME and ATP5PB) or (ATP5MG and NSF and ATP5PD and ATP5PF and ATP5PB and ATP5MF and ATP5MC1 and ATP5ME) or (ATP5MG and NSF and ATP5MC1 and ATP5PD and ATP5MF and ATP5PB and ATP5PF and ATP5ME) or (ATP5MC3 and ATP5MG and NSF and ATP5PD and ATP5MF and ATP5PF and ATP5ME and ATP5PB) or (ATP5MC3 and ATP5MG and NSF and ATP5PD and ATP5PB and ATP5MF and ATP5PF and ATP5ME)or (ATP5MG and NSF and ATP5PD and ATP5PF and ATP5MF and ATP5MC3 and ATP5ME and ATP5PB) or (NSF and ATP5PB and ATP5PD and ATP5ME and ATP5MC3 and ATP5MG and ATP5MF and ATP5PF) or (ATP5MG and NSF and ATP5PD and ATP5MF and ATP5MC2 and ATP5PF and ATP5ME and ATP5PB) or (ATP5MG and NSF and ATP5MC1 and ATP5PD and ATP5MF and ATP5PB and ATP5PF and ATP5ME) or (ATP5MG and NSF and ATP5MC1 and ATP5PB and ATP5PD and ATP5MF and ATP5PF and ATP5ME) or (ATP5MG and NSF and ATP5PD and ATP5MF and ATP5PF and ATP5ME and ATP5MC3 and ATP5PB) or (ATP5MC3 and ATP5MG and NSF and ATP5PD and ATP5MF and ATP5PF and ATP5ME and ATP5PB) or (ATP5MC2 and NSF and ATP5MF and ATP5PB and ATP5PD and ATP5ME and ATP5MG and ATP5PF) or (NSF and ATP5PD and ATP5ME and ATP5PB and ATP5MG and ATP5MC2 and ATP5PF and ATP5MF) or (ATP5MG and NSF and ATP5PD and ATP5MF and ATP5PF and ATP5MC1 and ATP5ME and ATP5PB) or (ATP5MG and NSF and ATP5MC1 and ATP5PD and ATP5MF and ATP5PF and ATP5ME and ATP5PB) or (ATP5MG and NSF and ATP5PD and ATP5MF and ATP5PF and ATP5ME and ATP5MC3 and ATP5PB) or (ATP5MG and NSF and ATP5PD and ATP5MC2 and ATP5PB and ATP5MF and ATP5PF and ATP5ME) or (ATP5MC3 and NSF and ATP5PB and ATP5PF and ATP5PD and ATP5ME and ATP5MG and ATP5MF) or (ATP5MG and NSF and ATP5MC1 and ATP5PD and ATP5MF and ATP5PF and ATP5ME and ATP5PB) or (ATP5MC3 and NSF and ATP5PB and ATP5PD and ATP5PF and ATP5ME and ATP5MG and ATP5MF) or (ATP5MC2 and NSF and ATP5PD and ATP5ME and ATP5PB and ATP5MG and ATP5PF and ATP5MF) or (ATP5MG and NSF and ATP5PD and ATP5MF and ATP5PB and ATP5PF and ATP5ME and ATP5MC3) or (ATP5MG and NSF and ATP5PD and ATP5MF and ATP5MC2 and ATP5PF and ATP5ME and ATP5PB) or (ATP5MG and ATP5MC2 and NSF and ATP5PD and ATP5MF and ATP5PF and ATP5ME and ATP5PB) or (ATP5MG and NSF and ATP5PD and ATP5MF and ATP5PB and ATP5PF and ATP5MC1 and ATP5ME) or (NSF and ATP5PB and ATP5PD and ATP5PF and ATP5ME and ATP5MG and ATP5MF and ATP5MC3) or (ATP5MG and NSF and ATP5PD and ATP5PB and ATP5MF and ATP5PF and ATP5ME and ATP5MC3) or (ATP5MC2 and NSF and ATP5PF and ATP5PD and ATP5ME and ATP5PB and ATP5MG and ATP5MF) or (NSF and ATP5PB and ATP5PD and ATP5ME and ATP5MC3 and ATP5MG and ATP5PF and ATP5MF) or (ATP5MG and ATP5MC2 and NSF and ATP5PD and ATP5PB and ATP5MF and ATP5PF and ATP5ME) or (ATP5MG and ATP5MC2 and NSF and ATP5PD and ATP5MF and ATP5PB and ATP5PF and ATP5ME) or (ATP5MG and NSF and ATP5PD and ATP5PF and ATP5MF and ATP5MC1 and ATP5ME and ATP5PB) or (ATP5MG and NSF and ATP5MC1 and ATP5PD and ATP5MF and ATP5PF and ATP5ME and ATP5PB) or (ATP5MG and NSF and ATP5MC1 and ATP5MF and ATP5PB and ATP5PD and ATP5PF and ATP5ME) or (NSF and ATP5PB and ATP5PD and ATP5ME and ATP5MG and ATP5PF and ATP5MC3 and ATP5MF) or (ATP5MG and NSF and ATP5MC1 and ATP5PD and ATP5MF and ATP5PB and ATP5PF and ATP5ME) or (NSF and ATP5PD and ATP5ME and ATP5PB and ATP5MG and ATP5MC2 and ATP5PF and ATP5MF) or (ATP5MC3 and ATP5MG and NSF and ATP5PD and ATP5PF and ATP5PB and ATP5MF and ATP5ME) or (ATP5MG and NSF and ATP5MC1 and ATP5PB and ATP5MF and ATP5PD and ATP5PF and ATP5ME) or (NSF and ATP5PB and ATP5PD and ATP5PF and ATP5ME and ATP5MC3 and ATP5MG and ATP5MF) or (NSF and ATP5PF and ATP5PB and ATP5PD and ATP5MC1 and ATP5ME and ATP5MG and ATP5MF) or (ATP5MG and NSF and ATP5PD and ATP5MF and ATP5PB and ATP5PF and ATP5MC2 and ATP5ME) or (ATP5MG and NSF and ATP5PD and ATP5PF and ATP5MF and ATP5PB and ATP5MC3 and ATP5ME) or (ATP5MG and NSF and ATP5PD and ATP5MF and ATP5PB and ATP5PF and ATP5MC3 and ATP5ME) or (NSF and ATP5PD and ATP5PF and ATP5ME and ATP5PB and ATP5MG and ATP5MF and ATP5MC3) or (NSF and ATP5MF and ATP5PD and ATP5ME and ATP5PB and ATP5MG and ATP5MC2 and ATP5PF) or (NSF and ATP5MF and ATP5PF and ATP5PB and ATP5PD and ATP5ME and ATP5MG and ATP5MC3) or (NSF and ATP5PB and ATP5PD and ATP5ME and ATP5MG and ATP5MC2 and ATP5PF and ATP5MF) or (ATP5MC2 and NSF and ATP5MF and ATP5PB and ATP5PD and ATP5ME and ATP5MG and ATP5PF) or (ATP5MC3 and NSF and ATP5PB and ATP5PF and ATP5PD and ATP5ME and ATP5MG and ATP5MF) or (NSF and ATP5PB and ATP5PD and ATP5MC1 and ATP5ME and ATP5MG and ATP5MF and ATP5PF) or (ATP5MG and NSF and ATP5PD and ATP5PB and ATP5PF and ATP5MF and ATP5MC1 and ATP5ME) or (NSF and ATP5PB and ATP5PD and ATP5ME and ATP5MG and ATP5MC2 and ATP5MF and ATP5PF) or (NSF and ATP5MF and ATP5PB and ATP5PD and ATP5MC1 and ATP5ME and ATP5MG and ATP5PF) or (ATP5MG and NSF and ATP5PD and ATP5MF and ATP5PF and ATP5MC3 and ATP5ME and ATP5PB) or (NSF and ATP5PD and ATP5ME and ATP5PB and ATP5MG and ATP5MC2 and ATP5MF and ATP5PF) or (ATP5MG and NSF and ATP5PD and ATP5PB and ATP5PF and ATP5MF and ATP5MC1 and ATP5ME) or (ATP5MG and NSF and ATP5MC1 and ATP5MF and ATP5PB and ATP5PD and ATP5PF and ATP5ME) or (NSF and ATP5MF and ATP5PB and ATP5PD and ATP5ME and ATP5MG and ATP5PF and ATP5MC3) or (NSF and ATP5PB and ATP5PD and ATP5MC1 and ATP5ME and ATP5MG and ATP5MF and ATP5PF) or (ATP5MG and NSF and ATP5MC1 and ATP5MF and ATP5PF and ATP5PD and ATP5ME and ATP5PB) or (ATP5MG and NSF and ATP5PD and ATP5PB and ATP5MC2 and ATP5MF and ATP5PF and ATP5ME) or (NSF and ATP5PB and ATP5PD and ATP5PF and ATP5ME and ATP5MG and ATP5MF and ATP5MC3) or (ATP5MC2 and NSF and ATP5PF and ATP5PD and ATP5ME and ATP5PB and ATP5MG and ATP5MF) or (ATP5MG and NSF and ATP5MC1 and ATP5MF and ATP5PB and ATP5PD and ATP5PF and ATP5ME) or (NSF and ATP5PB and ATP5PD and ATP5ME and ATP5MC3 and ATP5MG and ATP5MF and ATP5PF) or (NSF and ATP5PB and ATP5PD and ATP5MC1 and ATP5ME and ATP5MG and ATP5PF and ATP5MF) or (ATP5MG and NSF and ATP5PD and ATP5MF and ATP5PF and ATP5ME and ATP5MC3 and ATP5PB) or (ATP5MG and NSF and ATP5PD and ATP5MC2 and ATP5MF and ATP5PF and ATP5ME and ATP5PB) or (ATP5MG and NSF and ATP5MC1 and ATP5PD and ATP5MF and ATP5PF and ATP5ME and ATP5PB) or (NSF and ATP5PB and ATP5PD and ATP5ME and ATP5MG and ATP5MC2 and ATP5MF and ATP5PF) or (NSF and ATP5MF and ATP5PF and ATP5PD and ATP5ME and ATP5MC3 and ATP5PB and ATP5MG) or (ATP5MC3 and NSF and ATP5PF and ATP5PB and ATP5PD and ATP5ME and ATP5MG and ATP5MF) or (NSF and ATP5PB and ATP5PD and ATP5ME and ATP5MG and ATP5PF and ATP5MC3 and ATP5MF) or (ATP5MC3 and NSF and ATP5PD and ATP5ME and ATP5PB and ATP5MG and ATP5PF and ATP5MF) or (ATP5MG and NSF and ATP5MC1 and ATP5PD and ATP5MF and ATP5PB and ATP5PF and ATP5ME) or (ATP5MG and ATP5MC2 and NSF and ATP5PD and ATP5PB and ATP5MF and ATP5PF and ATP5ME) or (ATP5MG and ATP5MC2 and NSF and ATP5PD and ATP5MF and ATP5PF and ATP5ME and ATP5PB) or (ATP5MC2 and NSF and ATP5PB and ATP5PD and ATP5ME and ATP5MG and ATP5PF and ATP5MF) or (NSF and ATP5MF and ATP5PF and ATP5PD and ATP5MC1 and ATP5ME and ATP5PB and ATP5MG) or (ATP5MG and NSF and ATP5PD and ATP5MF and ATP5PF and ATP5MC3 and ATP5ME and ATP5PB) or (ATP5MG and ATP5MC2 and NSF and ATP5PD and ATP5MF and ATP5PB and ATP5PF and ATP5ME) or (ATP5MG and ATP5MC2 and NSF and ATP5PD and ATP5PB and ATP5PF and ATP5MF and ATP5ME) or (ATP5MC3 and ATP5MG and NSF and ATP5PD and ATP5PB and ATP5MF and ATP5PF and ATP5ME) or (ATP5MC3 and NSF and ATP5MF and ATP5PB and ATP5PD and ATP5ME and ATP5MG and ATP5PF) or (NSF and ATP5PB and ATP5PD and ATP5ME and ATP5MC3 and ATP5MG and ATP5PF and ATP5MF) or (NSF and ATP5PF and ATP5PD and ATP5ME and ATP5PB and ATP5MG and ATP5MC3 and ATP5MF) or (ATP5MC2 and NSF and ATP5PD and ATP5PF and ATP5ME and ATP5PB and ATP5MG and ATP5MF) or (ATP5MG and NSF and ATP5PD and ATP5MF and ATP5PB and ATP5PF and ATP5MC3 and ATP5ME) or (NSF and ATP5MF and ATP5PB and ATP5PF and ATP5PD and ATP5ME and ATP5MG and ATP5MC3) or (NSF and ATP5PD and ATP5ME and ATP5PB and ATP5MG and ATP5PF and ATP5MC3 and ATP5MF) or (ATP5MG and NSF and ATP5PD and ATP5MF and ATP5PB and ATP5MC1 and ATP5PF and ATP5ME) or (ATP5MC2 and NSF and ATP5MF and ATP5PB and ATP5PD and ATP5ME and ATP5MG and ATP5PF) or (ATP5MG and NSF and ATP5PD and ATP5PB and ATP5MF and ATP5PF and ATP5ME and ATP5MC3) or (NSF and ATP5MF and ATP5PB and ATP5PD and ATP5ME and ATP5MG and ATP5MC2 and ATP5PF) or (NSF and ATP5PB and ATP5PD and ATP5ME and ATP5MG and ATP5MC3 and ATP5MF and ATP5PF) or (ATP5MG and NSF and ATP5PD and ATP5MF and ATP5MC2 and ATP5PB and ATP5PF and ATP5ME) or (ATP5MG and NSF and ATP5PD and ATP5PF and ATP5MF and ATP5MC1 and ATP5ME and ATP5PB) or (ATP5MG and NSF and ATP5MC1 and ATP5PD and ATP5PF and ATP5MF and ATP5PB and ATP5ME) or (NSF and ATP5MF and ATP5PD and ATP5PF and ATP5ME and ATP5MC3 and ATP5PB and ATP5MG) or (ATP5MG and NSF and ATP5MC1 and ATP5PD and ATP5MF and ATP5PB and ATP5PF and ATP5ME) or (ATP5MG and NSF and ATP5PD and ATP5MF and ATP5PB and ATP5PF and ATP5ME and ATP5MC3) or (NSF and ATP5PD and ATP5PF and ATP5ME and ATP5PB and ATP5MG and ATP5MC2 and ATP5MF) or (ATP5MC2 and NSF and ATP5MF and ATP5PD and ATP5ME and ATP5PB and ATP5MG and ATP5PF) or (ATP5MG and NSF and ATP5MC1 and ATP5MF and ATP5PB and ATP5PD and ATP5PF and ATP5ME) or (ATP5MC3 and NSF and ATP5PB and ATP5PD and ATP5ME and ATP5MG and ATP5PF and ATP5MF) or (ATP5MG and NSF and ATP5PD and ATP5PB and ATP5MF and ATP5PF and ATP5ME and ATP5MC3) or (ATP5MG and NSF and ATP5PD and ATP5MF and ATP5MC1 and ATP5PF and ATP5ME and ATP5PB) or (ATP5MG and ATP5MC2 and NSF and ATP5PD and ATP5MF and ATP5PB and ATP5PF and ATP5ME) or (ATP5MG and NSF and ATP5PD and ATP5MF and ATP5PF and ATP5ME and ATP5MC3 and ATP5PB) or (ATP5MC2 and NSF and ATP5PB and ATP5PD and ATP5ME and ATP5MG and ATP5MF and ATP5PF) or (ATP5MC3 and NSF and ATP5PB and ATP5PD and ATP5ME and ATP5MG and ATP5MF and ATP5PF) or (ATP5MC3 and NSF and ATP5MF and ATP5PD and ATP5ME and ATP5PB and ATP5MG and ATP5PF) or (ATP5MG and NSF and ATP5MC1 and ATP5PF and ATP5MF and ATP5PB and ATP5PD and ATP5ME) or (ATP5MG and NSF and ATP5MC1 and ATP5MF and ATP5PD and ATP5PF and ATP5ME and ATP5PB) or (NSF and ATP5MF and ATP5PF and ATP5PB and ATP5PD and ATP5ME and ATP5MC3 and ATP5MG) or (ATP5MG and NSF and ATP5MC1 and ATP5PD and ATP5PB and ATP5PF and ATP5MF and ATP5ME) or (NSF and ATP5PF and ATP5PB and ATP5PD and ATP5ME and ATP5MC3 and ATP5MG and ATP5MF) or (ATP5MG and NSF and ATP5PD and ATP5MC2 and ATP5PB and ATP5PF and ATP5MF and ATP5ME) or (ATP5MG and NSF and ATP5PD and ATP5MF and ATP5PB and ATP5PF and ATP5ME and ATP5MC3) or (ATP5MC3 and NSF and ATP5MF and ATP5PB and ATP5PD and ATP5PF and ATP5ME and ATP5MG) or (NSF and ATP5MF and ATP5PB and ATP5PF and ATP5PD and ATP5ME and ATP5MC3 and ATP5MG) or (ATP5MG and NSF and ATP5PD and ATP5MF and ATP5PB and ATP5PF and ATP5MC3 and ATP5ME) or (ATP5MC3 and ATP5MG and NSF and ATP5PD and ATP5PF and ATP5MF and ATP5ME and ATP5PB) or (ATP5MG and NSF and ATP5PD and ATP5PB and ATP5PF and ATP5MF and ATP5MC1 and ATP5ME) or (NSF and ATP5MF and ATP5PB and ATP5PD and ATP5ME and ATP5MG and ATP5PF and ATP5MC3) or (ATP5MG and NSF and ATP5MC1 and ATP5PD and ATP5PB and ATP5PF and ATP5MF and ATP5ME) or (NSF and ATP5PB and ATP5PD and ATP5PF and ATP5ME and ATP5MG and ATP5MC2 and ATP5MF) or (NSF and ATP5PD and ATP5PF and ATP5MC1 and ATP5ME and ATP5PB and ATP5MG and ATP5MF) or (NSF and ATP5PD and ATP5ME and ATP5PB and ATP5MG and ATP5MC2 and ATP5MF and ATP5PF) or (ATP5MC2 and NSF and ATP5PB and ATP5PD and ATP5ME and ATP5MG and ATP5MF and ATP5PF) or (ATP5MC3 and ATP5MG and NSF and ATP5PD and ATP5MF and ATP5PF and ATP5ME and ATP5PB) or (ATP5MG and NSF and ATP5MC1 and ATP5PB and ATP5PF and ATP5MF and ATP5PD and ATP5ME) or (ATP5MG and NSF and ATP5MC1 and ATP5PD and ATP5MF and ATP5PB and ATP5PF and ATP5ME) or (ATP5MG and NSF and ATP5PD and ATP5PB and ATP5PF and ATP5MF and ATP5MC3 and ATP5ME) or (NSF and ATP5PB and ATP5PD and ATP5ME and ATP5MG and ATP5MC2 and ATP5PF and ATP5MF) or (ATP5MG and NSF and ATP5PD and ATP5MF and ATP5MC2 and ATP5PF and ATP5ME and ATP5PB) or (NSF and ATP5MF and ATP5PB and ATP5PD and ATP5ME and ATP5MC3 and ATP5MG and ATP5PF) or (NSF and ATP5MF and ATP5PD and ATP5ME and ATP5MC3 and ATP5PB and ATP5MG and ATP5PF) or (NSF and ATP5MF and ATP5PF and ATP5PD and ATP5ME and ATP5PB and ATP5MG and ATP5MC3) or (ATP5MG and NSF and ATP5PD and ATP5PB and ATP5PF and ATP5MF and ATP5MC2 and ATP5ME) or (ATP5MC3 and NSF and ATP5PD and ATP5ME and ATP5PB and ATP5MG and ATP5MF and ATP5PF) or (ATP5MG and ATP5MC2 and NSF and ATP5PD and ATP5MF and ATP5PB and ATP5PF and ATP5ME) or (NSF and ATP5PB and ATP5PD and ATP5ME and ATP5MC3 and ATP5MG and ATP5MF and ATP5PF) or (ATP5MG and NSF and ATP5PD and ATP5MF and ATP5MC2 and ATP5PB and ATP5PF and ATP5ME) or (ATP5MC3 and ATP5MG and NSF and ATP5PD and ATP5PB and ATP5PF and ATP5MF and ATP5ME) or (ATP5MC3 and ATP5MG and NSF and ATP5PD and ATP5PF and ATP5MF and ATP5ME and ATP5PB) or (ATP5MG and NSF and ATP5PD and ATP5PB and ATP5MF and ATP5PF and ATP5MC1 and ATP5ME) or (NSF and ATP5PB and ATP5PD and ATP5PF and ATP5MC1 and ATP5ME and ATP5MG and ATP5MF) or (ATP5MC2 and NSF and ATP5PD and ATP5ME and ATP5PB and ATP5MG and ATP5MF and ATP5PF) or (ATP5MC2 and NSF and ATP5MF and ATP5PB and ATP5PD and ATP5ME and ATP5MG and ATP5PF) or (ATP5MG and NSF and ATP5PD and ATP5PB and ATP5MF and ATP5MC1 and ATP5PF and ATP5ME) or (ATP5MG and NSF and ATP5MC1 and ATP5MF and ATP5PB and ATP5PF and ATP5PD and ATP5ME) or (ATP5MC3 and ATP5MG and NSF and ATP5PD and ATP5PF and ATP5MF and ATP5PB and ATP5ME) or (NSF and ATP5PB and ATP5PD and ATP5ME and ATP5MG and ATP5MC2 and ATP5MF and ATP5PF)or (ATP5MC3 and ATP5MG and NSF and ATP5PD and ATP5PB and ATP5PF and ATP5MF and ATP5ME) or (ATP5MG and NSF and ATP5PD and ATP5MF and ATP5PF and ATP5ME and ATP5MC3 and ATP5PB) or (NSF and ATP5PB and ATP5PF and ATP5PD and ATP5MC1 and ATP5ME and ATP5MG and ATP5MF) or (ATP5MG and NSF and ATP5MC1 and ATP5PD and ATP5MF and ATP5PF and ATP5ME and ATP5PB) or (ATP5MG and NSF and ATP5PD and ATP5MF and ATP5PB and ATP5PF and ATP5MC1 and ATP5ME) or (NSF and ATP5MF and ATP5PB and ATP5PD and ATP5MC1 and ATP5ME and ATP5MG and ATP5PF) or (ATP5MG and ATP5MC2 and NSF and ATP5PD and ATP5PB and ATP5MF and ATP5PF and ATP5ME)) and (ATP5PO and ATP5MGL and DMAC2L)

7. NADH2 u10mi (NADH2_u10mi)
   5 Proton [mitochondrion] + Nicotinamide Adenine Dinucleotide - Reduced [mitochondrion] + Ubiquinone-10 [mitochondrion] -> Nicotinamide Adenine Dinucleotide [mitochondrion] + Ubiquinol-10 [mitochondrion] + 4 Proton [mitochondrial intermembrane space]
   Genes: (NDUFB9 and NDUFS2 and NDUFS1 and NDUFA6 and NDUFA12 and NDUFB3 and NDUFB4 and NDUFS6 and NDUFC2 and NDUFA3 and NDUFA1 and NDUFS7 and NDUFS8 and NDUFB6 and NDUFC1 and NDUFA10 and NDUFS5 and NDUFB10 and MT-ND3 and TUSC3 and NDUFS3 and MT-ND6 and MT-ND4L and NDUFB1 and NDUFA7 and NDUFV1 and NDUFA5 and MT-ND4 and COXFA4 and NDUFA13 and NDUFB8 and NDUFA9 and NDUFA11 and NDUFB5 and NDUFS4 and NDUFB7 and MT-ND2 and NDUFA2 and NDUFA8 and NDUFB2 and MT-ND1 and NDUFV3 and NDUFAB1 and NDUFV2 and MT-ND5) or (NDUFB9 and NDUFS2 and NDUFS1 and NDUFA12 and NDUFA6 and NDUFB3 and NDUFB4 and NDUFS6 and NDUFA3 and NDUFC2 and NDUFA1 and NDUFS7 and NDUFS8 and TUSC3 and NDUFC1 and NDUFV3 and NDUFA10 and NDUFS5 and NDUFB10 and MT-ND3 and NDUFS3 and MT-ND6 and NDUFB6 and MT-ND4L and NDUFB1 and NDUFA7 and NDUFA5 and NDUFV1 and MT-ND4 and COXFA4 and NDUFA13 and NDUFB8 and NDUFA9 and NDUFA11 and NDUFB5 and NDUFS4 and MT-ND2 and NDUFB7 and NDUFA2 and NDUFA8 and NDUFB2 and NDUFAB1 and MT-ND1 and MT-ND5 and NDUFV2) or (NDUFB9 and NDUFS2 and NDUFS1 and NDUFA12 and NDUFA6 and NDUFB3 and NDUFB4 and NDUFS6 and NDUFC2 and NDUFA3 and NDUFS7 and NDUFA1 and NDUFS8 and TUSC3 and NDUFB6 and NDUFC1 and NDUFA10 and NDUFS5 and NDUFB10 and MT-ND3 and NDUFS3 and MT-ND6 and MT-ND4L and NDUFB1 and NDUFA7 and NDUFA5 and NDUFV1 and MT-ND4 and COXFA4 and NDUFA13 and NDUFB8 and NDUFA9 and NDUFB5 and NDUFA11 and NDUFS4 and MT-ND2 and NDUFB7 and NDUFA2 and NDUFA8 and NDUFB2 and NDUFV3 and NDUFAB1 and MT-ND1 and MT-ND5 and NDUFV2) or (NDUFB9 and NDUFS2 and NDUFS1 and NDUFA6 and NDUFA12 and NDUFB3 and NDUFB4 and NDUFS6 and NDUFC2 and NDUFA3 and NDUFS7 and NDUFA1 and NDUFS8 and NDUFC1 and NDUFA10 and NDUFS5 and MT-ND3 and NDUFB10 and NDUFS3 and TUSC3 and MT-ND6 and NDUFB6 and MT-ND4L and NDUFB1 and NDUFA7 and NDUFV1 and NDUFA5 and MT-ND4 and COXFA4 and NDUFA13 and NDUFB8 and NDUFA9 and NDUFB5 and NDUFA11 and NDUFS4 and NDUFB7 and MT-ND2 and NDUFA2 and NDUFA8 and NDUFB2 and NDUFAB1 and MT-ND1 and NDUFV3 and NDUFV2 and MT-ND5) or (NDUFB9 and NDUFS2 and NDUFS1 and NDUFA12 and NDUFA6 and NDUFB3 and NDUFB4 and NDUFS6 and NDUFA3 and NDUFC2 and NDUFA1 and NDUFS7 and NDUFS8 and NDUFC1 and NDUFV3 and NDUFA10 and NDUFS5 and NDUFB10 and MT-ND3 and NDUFS3 and TUSC3 and MT-ND6 and MT-ND4L and NDUFB6 and NDUFB1 and NDUFA7 and NDUFV1 and NDUFA5 and MT-ND4 and COXFA4 and NDUFA13 and NDUFB8 and NDUFA9 and NDUFA11 and NDUFB5 and NDUFS4 and NDUFB7 and MT-ND2 and NDUFA2 and NDUFA8 and NDUFB2 and NDUFAB1 and MT-ND1 and MT-ND5 and NDUFV2) or (NDUFB9 and NDUFS2 and NDUFS1 and NDUFA12 and NDUFA6 and NDUFB3 and NDUFB4 and NDUFS6 and NDUFA3 and NDUFC2 and NDUFS7 and NDUFA1 and NDUFS8 and NDUFB6 and NDUFC1 and NDUFV3 and NDUFA10 and NDUFS5 and MT-ND3 and NDUFB10 and NDUFS3 and TUSC3 and MT-ND6 and MT-ND4L and NDUFB1 and NDUFA7 and NDUFV1 and NDUFA5 and MT-ND4 and COXFA4 and NDUFA13 and NDUFB8 and NDUFA9 and NDUFA11 and NDUFB5 and NDUFS4 and NDUFB7 and MT-ND2 and NDUFA2 and NDUFA8 and NDUFB2 and MT-ND1 and NDUFAB1 and NDUFV2 and MT-ND5) or (NDUFB9 and NDUFS2 and NDUFS1 and NDUFA6 and NDUFA12 and NDUFB3 and NDUFB4 and NDUFS6 and NDUFC2 and NDUFA3 and NDUFA1 and NDUFS7 and NDUFS8 and TUSC3 and NDUFC1 and NDUFA10 and NDUFS5 and MT-ND3 and NDUFB10 and NDUFS3 and MT-ND6 and NDUFB6 and MT-ND4L and NDUFB1 and NDUFA7 and NDUFV1 and NDUFA5 and MT-ND4 and COXFA4 and NDUFA13 and NDUFB8 and NDUFA9 and NDUFB5 and NDUFA11 and NDUFS4 and NDUFB7 and MT-ND2 and NDUFA2 and NDUFA8 and NDUFB2 and MT-ND1 and NDUFV3 and NDUFAB1 and MT-ND5 and NDUFV2) or (NDUFB9 and NDUFS2 and NDUFS1 and NDUFA6 and NDUFA12 and NDUFB3 and NDUFB4 and NDUFS6 and NDUFC2 and NDUFA3 and NDUFS7 and NDUFA1 and NDUFS8 and TUSC3 and NDUFB6 and NDUFC1 and NDUFV3 and NDUFA10 and NDUFS5 and MT-ND3 and NDUFB10 and NDUFS3 and MT-ND6 and MT-ND4L and NDUFB1 and NDUFA7 and NDUFA5 and NDUFV1 and MT-ND4 and COXFA4 and NDUFA13 and NDUFB8 and NDUFA9 and NDUFB5 and NDUFA11 and NDUFS4 and NDUFB7 and MT-ND2 and NDUFA2 and NDUFA8 and NDUFB2 and NDUFAB1 and MT-ND1 and MT-ND5 and NDUFV2 and NDUFB11)

8. CYOR u10mi (CYOR_u10mi)
   2 Proton [mitochondrion] + 2 Ferricytochrome C [mitochondrion] + Ubiquinol-10 [mitochondrion] -> Ubiquinone-10 [mitochondrion] + 2 Ferrocytochrome C [mitochondrion] + 4 Proton [mitochondrial intermembrane space]
   Genes: (UQCRC1 and UQCRH and MT-CYB and UQCR10 and UQCR11 and UQCRC2 and UQCRFS1 and CYC1 and UQCRQ and UQCRB) or (UQCRC1 and UQCRH and MT-CYB and UQCR10 and UQCR11 and UQCRC2 and CYC1 and UQCRFS1 and UQCRQ and UQCRB)

9. CYOOm3i
   Oxygen [mitochondrion] + 7.92 Proton [mitochondrion] + 4 Ferrocytochrome C [mitochondrion] -> 1.96 Water [mitochondrion] + 4 Ferricytochrome C [mitochondrion] + 0.02 Superoxide [mitochondrion] + 4 Proton [mitochondrial intermembrane space]
   Genes: COX8A and COX7A2 and COX5B and COX4I1 and COX8C and COX7A2L and COX7C and MT-CO1 and COX7B and COX6A2 and COX6C and MT-CO2 and COX5A and COX6B2 and MT-CO3 and COX7B2 and COX7A1 and COX6B1 and COX4I2 and COX6A1

10. CYOOm2i
   Oxygen [mitochondrion] + 8 Proton [mitochondrion] + 4 Ferrocytochrome C [mitochondrion] -> 2 Water [mitochondrion] + 4 Ferricytochrome C [mitochondrion] + 4 Proton [mitochondrial intermembrane space]
   Genes: (UQCRC1 and UQCRH and MT-CYB and UQCR11 and UQCR10 and UQCRC2 and CYC1 and UQCRFS1 and UQCRQ and UQCRB and COX6A1 and COX7A2 and COX6B1 and COX7C and COX4I1 and COX7B and COX5B and COX6A2 and COX6C and COX7B2 and COX8A and COX5A and COX8C) or (UQCRC1 and UQCRH and UQCR10 and UQCR11 and MT-CYB and UQCRC2 and UQCRFS1 and CYC1 and UQCRQ and UQCRB and COX6A1 and COX7A2 and COX6B1 and COX7C and COX4I1 and COX7B and COX5B and COX6A2 and COX6C and COX7B2 and COX8A and COX5A and COX8C)